One subsystem of Path2Models BMID000000140427, a genome-scale metabolic model of Escherichia coli (strain K12 / W3110 / ATCC 27325 / DSM 5911): 5 reactions and 3 genes.
The model assigns no subsystems; reactions are grouped by the KEGG pathway of their KEGG reaction, so a group may be only a fragment of its pathway. Arrows are two-way because the pipeline did not curate directions.

- CoA + OPC4-3-ketoacyl-CoA <-> acetyl-CoA(4-) + jasmonoyl-CoA in the intracellular. R07899 (EC 2.3.1.16), encoded by Y75_p2308 or Y75_p3335. KEGG R07899.
- CoA + OPC6-3-ketoacyl-CoA <-> acetyl-CoA(4-) + OPC4-CoA in the intracellular. R07895 (EC 2.3.1.16), encoded by Y75_p2308 or Y75_p3335. KEGG R07895.
- CoA + OPC8-3-ketoacyl-CoA <-> acetyl-CoA(4-) + OPC6-CoA in the intracellular. R07891 (EC 2.3.1.16), encoded by Y75_p2308 or Y75_p3335. KEGG R07891.
- alpha-linolenate + 1-acylglycerophosphocholine <-> a 1,2-diacyl-sn-glycero-3-phosphocholine + H2O in the intracellular. R07859 (EC 3.1.1.4), encoded by Y75_p3357. KEGG R07859.
- 2-acylglycerophosphocholine + alpha-linolenate <-> a 1,2-diacyl-sn-glycero-3-phosphocholine + H2O in the intracellular. R07860 (EC 3.1.1.32), encoded by Y75_p3357. KEGG R07860.

Subsystem: alpha-Linolenic acid metabolism